A KEGG organism pathway
Organism: Sinorhizobium terangae (Prokaryotes > Bacteria > Alphaproteobacteria > Sinorhizobium)
Genes are placed on KEGG's reference pathway by orthology. The organism may not use every step.

## Reaction sequence 1
Step 1: Benzoate => (1R,6S)-1,6-Dihydroxycyclohexa-2,4-diene-1-carboxylate. Benzoate + NADH + H+ + Oxygen <=> (1R,6S)-1,6-Dihydroxycyclohexa-2,4-diene-1-carboxylate + NAD+ (R05621, EC 1.14.12.10). Catalysed by benzoate/toluate 1,2-dioxygenase subunit alpha: QA637_26200; benzoate/toluate 1,2-dioxygenase subunit beta: benB (QA637_26195); benzoate/toluate 1,2-dioxygenase reductase component: benC (QA637_26190).
Step 2: (1R,6S)-1,6-Dihydroxycyclohexa-2,4-diene-1-carboxylate => Catechol. (1R,6S)-1,6-Dihydroxycyclohexa-2,4-diene-1-carboxylate + NAD+ <=> Catechol + NADH + CO2 + H+ (R00813, EC 1.3.1.25). Catalysed by dihydroxycyclohexadiene carboxylate dehydrogenase: benD (QA637_26185).
Step 3: New starting compound: Toluate => cis-1,2-Dihydroxy-4-methylcyclohexa-3,5-diene-1-carboxylate. Toluate + Oxygen + NADH + H+ <=> cis-1,2-Dihydroxy-4-methylcyclohexa-3,5-diene-1-carboxylate + NAD+ (R05290, EC 1.14.12.-). Catalysed by benzoate/toluate 1,2-dioxygenase subunit alpha: QA637_26200; benzoate/toluate 1,2-dioxygenase subunit beta: benB; benzoate/toluate 1,2-dioxygenase reductase component: benC.
Step 4: cis-1,2-Dihydroxy-4-methylcyclohexa-3,5-diene-1-carboxylate => 4-Methylcatechol. cis-1,2-Dihydroxy-4-methylcyclohexa-3,5-diene-1-carboxylate + NAD+ <=> 4-Methylcatechol + CO2 + NADH + H+ (R05292, EC 1.3.1.67). Catalysed by dihydroxycyclohexadiene carboxylate dehydrogenase: benD.
Step 5: New starting compound: o-Toluate => 1,2-Dihydroxy-6-methylcyclohexa-3,5-dienecarboxylate. o-Toluate + Oxygen + NADH + H+ <=> 1,2-Dihydroxy-6-methylcyclohexa-3,5-dienecarboxylate + NAD+ (R05428, EC 1.14.12.-). Catalysed by benzoate/toluate 1,2-dioxygenase subunit alpha: QA637_26200; benzoate/toluate 1,2-dioxygenase subunit beta: benB; benzoate/toluate 1,2-dioxygenase reductase component: benC.
Step 6: 1,2-Dihydroxy-6-methylcyclohexa-3,5-dienecarboxylate => 2,3-Dihydroxytoluene. 1,2-Dihydroxy-6-methylcyclohexa-3,5-dienecarboxylate + NAD+ <=> 2,3-Dihydroxytoluene + NADH + CO2 + H+ (R05314, EC 1.3.1.68). Catalysed by dihydroxycyclohexadiene carboxylate dehydrogenase: benD.
Step 7: New starting compound: m-Methylbenzoate => 1,6-Dihydroxy-5-methylcyclohexa-2,4-dienecarboxylate. m-Methylbenzoate + NADH + Oxygen + H+ <=> 1,6-Dihydroxy-5-methylcyclohexa-2,4-dienecarboxylate + NAD+ (R05665, EC 1.14.12.-). Catalysed by benzoate/toluate 1,2-dioxygenase subunit alpha: QA637_26200; benzoate/toluate 1,2-dioxygenase subunit beta: benB; benzoate/toluate 1,2-dioxygenase reductase component: benC.
Step 8: 1,6-Dihydroxy-5-methylcyclohexa-2,4-dienecarboxylate => 2,3-Dihydroxytoluene. 1,6-Dihydroxy-5-methylcyclohexa-2,4-dienecarboxylate + NAD+ <=> 2,3-Dihydroxytoluene + CO2 + NADH + H+ (R05309, EC 1.3.1.-). Catalysed by dihydroxycyclohexadiene carboxylate dehydrogenase: benD.

## Reaction sequence 2
Step 1: Catechol => cis,cis-Muconate. Catechol + Oxygen <=> cis,cis-Muconate (R00817, EC 1.13.11.1). Catalysed by catechol 1,2-dioxygenase: catA (QA637_26205).
Step 2: cis,cis-Muconate <=> (S)-5-Oxo-2,5-dihydrofuran-2-acetate (R06989, EC 5.5.1.1). Catalysed by muconate cycloisomerase: QA637_26215.
Step 3: (S)-5-Oxo-2,5-dihydrofuran-2-acetate <=> 2-Oxo-2,3-dihydrofuran-5-acetate (R06990, EC 5.3.3.4). Catalysed by muconolactone D-isomerase: catC (QA637_26210).
Step 4: 2-Oxo-2,3-dihydrofuran-5-acetate => 3-Oxoadipate. 2-Oxo-2,3-dihydrofuran-5-acetate + H2O <=> 3-Oxoadipate (R02991, EC 3.1.1.24). Catalysed by 3-oxoadipate enol-lactonase: pcaD (QA637_26175), pcaD (QA637_27550).

## Further reactions
  Catechol => 2-Hydroxymuconate semialdehyde. Catechol + Oxygen <=> 2-Hydroxymuconate semialdehyde (R00816, EC 1.13.11.2). Catalysed by catechol 2,3-dioxygenase: QA637_03135.
  2-Hydroxymuconate <=> gamma-Oxalocrotonate (R03966, EC 5.3.2.6). Catalysed by 4-oxalocrotonate tautomerase: QA637_08435, QA637_23930.
  2-Hydroxymuconate semialdehyde => 2-Hydroxy-2,4-pentadienoate. 2-Hydroxy-2,4-pentadienoate + Formate <=> 2-Hydroxymuconate semialdehyde + H2O (R02604, EC 3.7.1.9). Catalysed by 2-hydroxymuconate-semialdehyde hydrolase: QA637_28910.
  4-Methylcatechol => 2-Hydroxy-5-methyl-cis,cis-muconic semialdehyde. 4-Methylcatechol + Oxygen <=> 2-Hydroxy-5-methyl-cis,cis-muconic semialdehyde (R05295, EC 1.13.11.2). Catalysed by catechol 2,3-dioxygenase: QA637_03135.
  2-Hydroxy-5-methyl-cis,cis-muconate <=> 2-Oxo-5-methyl-cis-muconate (R05389, EC 5.3.2.6). Catalysed by 4-oxalocrotonate tautomerase: QA637_08435, QA637_23930.
  2-Hydroxy-5-methyl-cis,cis-muconic semialdehyde => 2-Hydroxy-cis-hex-2,4-dienoate. 2-Hydroxy-5-methyl-cis,cis-muconic semialdehyde + H2O <=> Formate + 2-Hydroxy-cis-hex-2,4-dienoate (R05865, EC 3.7.1.9). Catalysed by 2-hydroxymuconate-semialdehyde hydrolase: QA637_28910.
  trans-Cinnamate => cis-3-(3-Carboxyethenyl)-3,5-cyclohexadiene-1,2-diol. trans-Cinnamate + Oxygen + NADH + H+ <=> cis-3-(3-Carboxyethenyl)-3,5-cyclohexadiene-1,2-diol + NAD+ (R06783, EC 1.14.12.19). Catalysed by 3-phenylpropionate/trans-cinnamate dioxygenase ferredoxin reductase component: QA637_01975, QA637_09020, QA637_22565, QA637_26010; 3-phenylpropionate/trans-cinnamate dioxygenase ferredoxin component: QA637_09010, QA637_22530, QA637_26015.
  trans-2,3-Dihydroxycinnamate => 2-Hydroxy-6-ketononatrienedioate. trans-2,3-Dihydroxycinnamate + Oxygen <=> 2-Hydroxy-6-ketononatrienedioate (R06788, EC 1.13.11.16). Catalysed by 2,3-dihydroxyphenylpropionate 1,2-dioxygenase: QA637_28905.
  E-Phenylitaconyl-CoA => (2S)-[(R)-Hydroxy(phenyl)methyl]succinyl-CoA. E-Phenylitaconyl-CoA + H2O <=> (2S)-[(R)-Hydroxy(phenyl)methyl]succinyl-CoA (R05599, EC 4.2.1.180). Catalysed by (E)-benzylidenesuccinyl-CoA hydratase: QA637_27470.
  Naphthalene => cis-1,2-Dihydronaphthalene-1,2-diol. Naphthalene + Oxygen + NADH + H+ <=> cis-1,2-Dihydronaphthalene-1,2-diol + NAD+ (R02968, EC 1.14.12.12). Catalysed by naphthalene 1,2-dioxygenase ferredoxin component: QA637_22930.
  Benzene => Phenol. Benzene + Oxygen + NADH + H+ <=> Phenol + NAD+ + H2O (R10042, EC 1.14.13.244). Catalysed by phenol/toluene 2-monooxygenase (NADH) P5/A5: QA637_22950.
  Phenol => Catechol. Phenol + Oxygen + NADH + H+ <=> Catechol + NAD+ + H2O (R10043, EC 1.14.13.244). Catalysed by phenol/toluene 2-monooxygenase (NADH) P5/A5: QA637_22950.
  Phthalate => cis-4,5-Dihydroxycyclohexa-1(6),2-diene-1,2-dicarboxylate. Phthalate + Oxygen + NADH + H+ <=> cis-4,5-Dihydroxycyclohexa-1(6),2-diene-1,2-dicarboxylate + NAD+ (R03630, EC 1.14.12.7). Catalysed by phthalate 4,5-dioxygenase: QA637_22935.
  4-Methylcatechol => 3-Methyl-cis,cis-hexadienedioate. 4-Methylcatechol + Oxygen <=> 3-Methyl-cis,cis-hexadienedioate (R05299, EC 1.13.11.1). Catalysed by catechol 1,2-dioxygenase: catA.
  3-Methyl-cis,cis-hexadienedioate <=> 3-Methylmuconolactone (R09229, EC 5.5.1.1). Catalysed by muconate cycloisomerase: QA637_26215.
  Toluate => cis-1,2-Dihydroxy-4-methylcyclohexa-3,5-diene-1-carboxylate. Toluate + Oxygen + NADPH + H+ <=> cis-1,2-Dihydroxy-4-methylcyclohexa-3,5-diene-1-carboxylate + NADP+ (R05291, EC 1.14.12.-). Catalysed by benzoate/toluate 1,2-dioxygenase subunit alpha: QA637_26200; benzoate/toluate 1,2-dioxygenase subunit beta: benB; benzoate/toluate 1,2-dioxygenase reductase component: benC.
  cis-1,2-Dihydroxy-4-methylcyclohexa-3,5-diene-1-carboxylate => 4-Methylcatechol. cis-1,2-Dihydroxy-4-methylcyclohexa-3,5-diene-1-carboxylate + NADP+ <=> 4-Methylcatechol + CO2 + NADPH + H+ (R05293, EC 1.3.1.67). Catalysed by dihydroxycyclohexadiene carboxylate dehydrogenase: benD.
  3,4-Dihydroxybenzoate => 3-Carboxy-cis,cis-muconate. 3,4-Dihydroxybenzoate + Oxygen <=> 3-Carboxy-cis,cis-muconate (R01631, EC 1.13.11.3). Catalysed by protocatechuate 3,4-dioxygenase, alpha subunit: pcaG (QA637_27535); protocatechuate 3,4-dioxygenase, beta subunit: pcaH (QA637_27540).
  3-Carboxy-cis,cis-muconate => 2-Carboxy-2,5-dihydro-5-oxofuran-2-acetate. 2-Carboxy-2,5-dihydro-5-oxofuran-2-acetate <=> 3-Carboxy-cis,cis-muconate (R03307, EC 5.5.1.2). Catalysed by 3-carboxy-cis,cis-muconate cycloisomerase: QA637_27530.
  2-Carboxy-2,5-dihydro-5-oxofuran-2-acetate => 2-Oxo-2,3-dihydrofuran-5-acetate. 2-Carboxy-2,5-dihydro-5-oxofuran-2-acetate <=> 2-Oxo-2,3-dihydrofuran-5-acetate + CO2 (R03470, EC 4.1.1.44). Catalysed by 4-carboxymuconolactone decarboxylase: pcaC (QA637_27545).
  4-Hydroxybenzoate => 3,4-Dihydroxybenzoate. 4-Hydroxybenzoate + Oxygen + NADPH + H+ <=> 3,4-Dihydroxybenzoate + NADP+ + H2O (R01298, EC 1.14.13.2). Catalysed by p-hydroxybenzoate 3-monooxygenase: pobA (QA637_19770).
  Benzoate => (1R,6S)-1,6-Dihydroxycyclohexa-2,4-diene-1-carboxylate. Benzoate + NADPH + H+ + Oxygen <=> (1R,6S)-1,6-Dihydroxycyclohexa-2,4-diene-1-carboxylate + NADP+ (R05622, EC 1.14.12.10). Catalysed by benzoate/toluate 1,2-dioxygenase subunit alpha: QA637_26200; benzoate/toluate 1,2-dioxygenase subunit beta: benB; benzoate/toluate 1,2-dioxygenase reductase component: benC.
  2,3-Dihydroxytoluene => 2-Hydroxy-6-keto-2,4-heptadienoate. 2,3-Dihydroxytoluene + Oxygen <=> 2-Hydroxy-6-keto-2,4-heptadienoate (R04089, EC 1.13.11.2). Catalysed by catechol 2,3-dioxygenase: QA637_03135.
  Toluene => o-Cresol. Toluene + Oxygen + NADH + H+ <=> o-Cresol + NAD+ + H2O (R03560, EC 1.14.13.243). Catalysed by phenol/toluene 2-monooxygenase (NADH) P5/A5: QA637_22950.
  o-Cresol => 2,3-Dihydroxytoluene. o-Cresol + Oxygen + NADH + H+ <=> 2,3-Dihydroxytoluene + NAD+ + H2O (R03608, EC 1.14.13.243). Catalysed by phenol/toluene 2-monooxygenase (NADH) P5/A5: QA637_22950.
  Phenol => 4-Hydroxybenzoate. 4-Hydroxybenzoate <=> Phenol + CO2 (R01238, EC 4.1.1.61). Catalysed by flavin prenyltransferase: QA637_20050.
  epsilon-Caprolactone => 6-Hydroxyhexanoic acid. epsilon-Caprolactone + H2O <=> 6-Hydroxyhexanoic acid (R03751, EC 3.1.1.17). Catalysed by gluconolactonase: QA637_28225.
  3-Vinylcatechol => 2-Hydroxy-6-oxoocta-2,4,7-trienoate. 3-Vinylcatechol + Oxygen <=> 2-Hydroxy-6-oxoocta-2,4,7-trienoate (R05404, EC 1.13.11.2). Catalysed by catechol 2,3-dioxygenase: QA637_03135.
  2-Hydroxy-6-oxoocta-2,4,7-trienoate => Acrylic acid + 2-Hydroxy-2,4-pentadienoate. 2-Hydroxy-6-oxoocta-2,4,7-trienoate + H2O <=> 2-Hydroxy-2,4-pentadienoate + Acrylic acid (R05362, EC 3.7.1.9). Catalysed by 2-hydroxymuconate-semialdehyde hydrolase: QA637_28910.
  2,4-Dichlorophenol => 3,5-Dichlorocatechol. 2,4-Dichlorophenol + Oxygen + NADPH + H+ <=> 3,5-Dichlorocatechol + NADP+ + H2O (R03997, EC 1.14.13.20). Catalysed by 2,4-dichlorophenol 6-monooxygenase: QA637_22765.
  2-Chloromaleylacetate => 2-Maleylacetate. 2-Chloromaleylacetate + NADH <=> 2-Maleylacetate + NAD+ + Cl- (R05355, EC 1.3.1.32). Catalysed by maleylacetate reductase: QA637_22735.
  4-Chlorophenol => 4-Chlorocatechol. 4-Chlorophenol + Oxygen + NADPH + H+ <=> 4-Chlorocatechol + NADP+ + H2O (R05441, EC 1.14.13.20). Catalysed by 2,4-dichlorophenol 6-monooxygenase: QA637_22765.
  3-(2,3-Dihydroxyphenyl)propanoate => 2-Hydroxy-6-oxonona-2,4-diene-1,9-dioate. 3-(2,3-Dihydroxyphenyl)propanoate + Oxygen <=> 2-Hydroxy-6-oxonona-2,4-diene-1,9-dioate (R04376, EC 1.13.11.16). Catalysed by 2,3-dihydroxyphenylpropionate 1,2-dioxygenase: QA637_28905.
  Phenylpropanoate => cis-3-(Carboxy-ethyl)-3,5-cyclo-hexadiene-1,2-diol. Phenylpropanoate + Oxygen + NADH + H+ <=> cis-3-(Carboxy-ethyl)-3,5-cyclo-hexadiene-1,2-diol + NAD+ (R06782, EC 1.14.12.19). Catalysed by 3-phenylpropionate/trans-cinnamate dioxygenase ferredoxin reductase component: QA637_01975, QA637_09020, QA637_22565, QA637_26010; 3-phenylpropionate/trans-cinnamate dioxygenase ferredoxin component: QA637_09010, QA637_22530, QA637_26015.
  1-Methylnaphthalene => cis-1,2-Dihydroxy-1,2-dihydro-8-methylnaphthalene. 1-Methylnaphthalene + Oxygen + NADH + H+ <=> cis-1,2-Dihydroxy-1,2-dihydro-8-methylnaphthalene + NAD+ (R06909, EC 1.14.12.12). Catalysed by naphthalene 1,2-dioxygenase ferredoxin component: QA637_22930.
  1-Hydroxymethylnaphthalene => 1-Naphthaldehyde. 1-Hydroxymethylnaphthalene + NAD+ <=> 1-Naphthaldehyde + NADH + H+ (R06917, EC 1.1.1.1). Catalysed by S-(hydroxymethyl)glutathione dehydrogenase / alcohol dehydrogenase: QA637_05150, QA637_22570, QA637_25275; alcohol dehydrogenase, propanol-preferring: QA637_20375, adhP (QA637_22220).
  (2-Naphthyl)methanol => 2-Naphthaldehyde. (2-Naphthyl)methanol + NAD+ <=> 2-Naphthaldehyde + NADH + H+ (R06927, EC 1.1.1.1). Catalysed by S-(hydroxymethyl)glutathione dehydrogenase / alcohol dehydrogenase: QA637_05150, QA637_22570, QA637_25275; alcohol dehydrogenase, propanol-preferring: QA637_20375, adhP.
  Nitrobenzene => Catechol. Nitrobenzene + Oxygen + NADH + H+ <=> Catechol + Nitrite + NAD+ (R07706, EC 1.14.12.23). Catalysed by naphthalene 1,2-dioxygenase ferredoxin component: QA637_22930.
  2-Bromomaleylacetate => 2-Maleylacetate. 2-Bromomaleylacetate + NADH + H+ <=> 2-Maleylacetate + NAD+ + Bromide (R07781, EC 1.3.1.32). Catalysed by maleylacetate reductase: QA637_22735.
  2-Fluorobenzoate => 6-Fluorocyclohexadiene-cis,cis-1,2-diol-1-carboxylate. 2-Fluorobenzoate + NADH + H+ + Oxygen <=> 6-Fluorocyclohexadiene-cis,cis-1,2-diol-1-carboxylate + NAD+ (R08101, EC 1.14.12.10). Catalysed by benzoate/toluate 1,2-dioxygenase subunit alpha: QA637_26200; benzoate/toluate 1,2-dioxygenase subunit beta: benB; benzoate/toluate 1,2-dioxygenase reductase component: benC.
  3-Fluorobenzoate => 5-Fluorocyclohexadiene-cis,cis-1,2-diol-1-carboxylate. 3-Fluorobenzoate + NADH + H+ + Oxygen <=> 5-Fluorocyclohexadiene-cis,cis-1,2-diol-1-carboxylate + NAD+ (R08109, EC 1.14.12.10). Catalysed by benzoate/toluate 1,2-dioxygenase subunit alpha: QA637_26200; benzoate/toluate 1,2-dioxygenase subunit beta: benB; benzoate/toluate 1,2-dioxygenase reductase component: benC.
  5-Fluorocyclohexadiene-cis,cis-1,2-diol-1-carboxylate => 4-Fluorocatechol. 5-Fluorocyclohexadiene-cis,cis-1,2-diol-1-carboxylate + NAD+ <=> 4-Fluorocatechol + NADH + CO2 + H+ (R08112, EC 1.3.1.25). Catalysed by dihydroxycyclohexadiene carboxylate dehydrogenase: benD.
  4-Fluorobenzoate => 4-Fluorocyclohexadiene-cis,cis-1,2-diol-1-carboxylate. 4-Fluorobenzoate + NADH + H+ + Oxygen <=> 4-Fluorocyclohexadiene-cis,cis-1,2-diol-1-carboxylate + NAD+ (R08110, EC 1.14.12.10). Catalysed by benzoate/toluate 1,2-dioxygenase subunit alpha: QA637_26200; benzoate/toluate 1,2-dioxygenase subunit beta: benB; benzoate/toluate 1,2-dioxygenase reductase component: benC.
  4-Fluorocyclohexadiene-cis,cis-1,2-diol-1-carboxylate => 4-Fluorocatechol. 4-Fluorocyclohexadiene-cis,cis-1,2-diol-1-carboxylate + NAD+ <=> 4-Fluorocatechol + NADH + CO2 + H+ (R08113, EC 1.3.1.25). Catalysed by dihydroxycyclohexadiene carboxylate dehydrogenase: benD.
  2,4-Dinitrotoluene => 4-Methyl-5-nitrocatechol. 2,4-Dinitrotoluene + NADH + Oxygen + H+ <=> 4-Methyl-5-nitrocatechol + NAD+ + Nitrite (R09233, EC 1.14.12.24). Catalysed by naphthalene 1,2-dioxygenase ferredoxin component: QA637_22930.

Name of this pathway: Degradation of aromatic compounds - Sinorhizobium terangae
KEGG pathway steg01220
Class: Pathway map

Microorganisms are known to be capable of degrading diverse chemical substances including man-made chemicals in the environment that are mostly aromatic compounds. This diagram illustrates combination patterns of reaction modules for biodegradation of aromatic compounds, consisting of three main types of ring dihydroxylation modules, followed by meta- or ortho-cleavage modules, together with an optional preprocessing module for converting methyl group to carboxyl group on the aromatic ring.

## Modules complete in this genome
  Benzoate degradation, benzoate => catechol / methylbenzoate => methylcatechol (M00551)
  Catechol ortho-cleavage, catechol => 3-oxoadipate (M00568)
